A KEGG organism pathway
Organism: Gimesia alba (Prokaryotes > Bacteria > Planctomycetota > Gimesia)
The steps and any description are KEGG's general ones. This genome's genes are matched to them by orthology.
Only part of this genome's gene assignments is listed here.

Reactions
- epsilon-Caprolactone => 6-Hydroxyhexanoic acid. epsilon-Caprolactone + H2O <=> 6-Hydroxyhexanoic acid (R03751, EC 3.1.1.17). Catalysed by gluconolactonase: gnl_1 (Pan241w_02380), gnl_2 (Pan241w_03310), gnl_3 (Pan241w_11760), gnl_5 (Pan241w_27360), gnl_7 (Pan241w_44600).
- 1-Hydroxymethylnaphthalene => 1-Naphthaldehyde. 1-Hydroxymethylnaphthalene + NAD+ <=> 1-Naphthaldehyde + NADH + H+ (R06917, EC 1.1.1.1). Catalysed by alcohol dehydrogenase, propanol-preferring: adh (Pan241w_39150).
- (2-Naphthyl)methanol => 2-Naphthaldehyde. (2-Naphthyl)methanol + NAD+ <=> 2-Naphthaldehyde + NADH + H+ (R06927, EC 1.1.1.1). Catalysed by alcohol dehydrogenase, propanol-preferring: adh.

Name of this pathway: Degradation of aromatic compounds - Gimesia alba
KEGG pathway gaz01220
Class: Pathway map
